# Cardiolipin Biosynthesis CL(18:4(6Z,9Z,12Z,15Z)/20:4(5Z,8Z,11Z,14Z)/22:5(7Z,10Z,13Z,16Z,19Z)/16:1(9Z)) (SMP0335706)

Organism: Mus musculus
Category: Metabolite Pathway / Metabolic

## Description
Cardiolipin (CL) is an important component of the inner mitochondrial membrane where it constitutes about 20% of the total lipid composition. It is essential for the optimal function of numerous enzymes that are involved in mitochondrial energy metabolism (Wikipedia). Cardiolipin biosynthesis occurs mainly in the mitochondria, but there also exists an alternative synthesis route for CDP-diacylglycerol that takes place in the endoplasmic reticulum. This second route may supplement this pathway. All membrane-localized enzymes are coloured dark green in the image. First, dihydroxyacetone phosphate (or glycerone phosphate) from glycolysis is used by the cytosolic enzyme glycerol-3-phosphate dehydrogenase [NAD(+)] to synthesize sn-glycerol 3-phosphate. Second, the mitochondrial outer membrane enzyme glycerol-3-phosphate acyltransferase esterifies an acyl-group to the sn-1 position of sn-glycerol 3-phosphate to form 1-acyl-sn-glycerol 3-phosphate (lysophosphatidic acid or LPA). Third, the enzyme 1-acyl-sn-glycerol-3-phosphate acyltransferase converts LPA into phosphatidic acid (PA or 1,2-diacyl-sn-glycerol 3-phosphate) by esterifying an acyl-group to the sn-2 position of the glycerol backbone. PA is then transferred to the inner mitochondrial membrane to continue cardiolipin synthesis. Fourth, magnesium-dependent phosphatidate cytidylyltransferase catalyzes the conversion of PA into CDP-diacylglycerol. Fifth, CDP-diacylglycerol--glycerol-3-phosphate 3-phosphatidyltransferase synthesizes phosphatidylglycerophosphate (PGP). Sixth, phosphatidylglycerophosphatase and protein-tyrosine phosphatase dephosphorylates PGP to form phosphatidylglycerol (PG). Last, cardiolipin synthase catalyzes the synthesis of cardiolipin by transferring a phosphatidyl group from a second CDP-diacylglycerol to PG. It requires a divalent metal cation cofactor.

## References
PMID 3027100, PMID 3755721, PMID 3015943, PMID 1721057, PMID 16682971, PMID 16141072